Fatty acid biosynthesis in Lactiplantibacillus plantarum
Subsystem of Lactobacillus plantarum strain DSM 13273 (Tjmoutinho/Lactobacillus), a genome-scale metabolic model of Lactiplantibacillus plantarum. It holds 18 reactions and 5 genes.
The model file names no subsystems; reactions are grouped by the subsystem or pathway that their identifiers have in BiGG, VMH, KEGG or MetaCyc, so a group may be only a fragment of its pathway.

- NADH + 2 H+ + (2E)-Dodecenoyl-[acp] → NAD + Dodecanoyl-ACP in the cytosol. Dodecanoyl-[acyl-carrier protein]:malonyl-CoA C-acyltransferase(decarboxylating, oxoacyl- and enoyl-reducing) (EC 1.3.1.9, 2.3.1.86), encoded by 1590_._166_._peg_._3096.
- Dodecanoyl-ACP + Malonyl-acyl-carrierprotein- → CO2 + 3-oxotetradecanoyl-acp + ACP in the cytosol. dodecanoyl-[acyl-carrier-protein]:malonyl-[acyl-carrier-protein] C-acyltransferase (decarboxylating) (EC 2.3.1.179, 2.3.1.180, 2.3.1.41), encoded by (1590_._166_._peg_._3086 or 1590_._166_._peg_._713) and 1590_._166_._peg_._3090.
- CoA + H+ + hexadecanoyl-acp ⇌ Palmitoyl-CoA + ACP in the cytosol. [Acyl-carrier-protein] acetyltransferase, encoded by 1590_._166_._peg_._3088.
- H+ + Malonyl-CoA + ACP ⇌ CoA + Malonyl-acyl-carrierprotein- in the cytosol. Malonyl-CoA:[acyl-carrier-protein] S-malonyltransferase (EC 2.3.1.39, 2.3.1.85, 2.3.1.86), encoded by 1590_._166_._peg_._3088.
- Butyryl-ACP + Malonyl-acyl-carrierprotein- → CO2 + 3-Oxohexanoyl-[acp] + ACP in the cytosol. butyryl-[acyl-carrier protein]:malonyl-[acyl-carrier-protein] C-acyltransferase (decarboxylating) (EC 2.3.1.179, 2.3.1.180, 2.3.1.41), encoded by (1590_._166_._peg_._3086 or 1590_._166_._peg_._713) and 1590_._166_._peg_._3090.
- Acetyl-CoA + ACP ⇌ CoA + Acetyl-ACP in the cytosol. acetyl-CoA:[acyl-carrier-protein] S-acetyltransferase (EC 2.3.1.179, 2.3.1.180, 2.3.1.38), encoded by (1590_._166_._peg_._3086 or 1590_._166_._peg_._713) and 1590_._166_._peg_._3090.
- Malonyl-acyl-carrierprotein- + Acetyl-ACP → CO2 + Acetoacetyl-ACP + ACP in the cytosol. Acyl-[acyl-carrier-protein]:malonyl-[acyl-carrier-protein] C-acyltransferase (decarboxylating) (EC 2.3.1.179, 2.3.1.180, 2.3.1.41), encoded by (1590_._166_._peg_._3086 or 1590_._166_._peg_._713) and 1590_._166_._peg_._3090.
- H+ + Hexanoyl-ACP + Malonyl-acyl-carrierprotein- → CO2 + 3-oxooctanoyl-acp + ACP in the cytosol. hexanoyl-[acyl-carrier protein]:malonyl-[acyl-carrier-protein] C-acyltransferase (decarboxylating) (EC 2.3.1.179, 2.3.1.180, 2.3.1.41), encoded by (1590_._166_._peg_._3086 or 1590_._166_._peg_._713) and 1590_._166_._peg_._3090.
- Decanoyl-ACP + Malonyl-acyl-carrierprotein- → CO2 + 3-oxododecanoyl-acp + ACP in the cytosol. Decanoyl-[acyl-carrier protein]:malonyl-[acyl-carrier-protein] C-acyltransferase (decarboxylating) (EC 2.3.1.179, 2.3.1.180, 2.3.1.41), encoded by (1590_._166_._peg_._3086 or 1590_._166_._peg_._713) and 1590_._166_._peg_._3090.
- Myristoyl-ACP + Malonyl-acyl-carrierprotein- → CO2 + 3-oxohexadecanoyl-acp + ACP in the cytosol. Tetradecanoyl-[acyl-carrier protein]:malonyl-[acyl-carrier-protein] C-acyltransferase (decarboxylating) (EC 2.3.1.179, 2.3.1.180, 2.3.1.41), encoded by (1590_._166_._peg_._3086 or 1590_._166_._peg_._713) and 1590_._166_._peg_._3090.
- Octanoyl-ACP + Malonyl-acyl-carrierprotein- → CO2 + 3-oxodecanoyl-acp + ACP in the cytosol. Octanoyl-[acyl-carrier protein]:malonyl-[acyl-carrier-protein] C-acyltransferase (decarboxylating) (EC 2.3.1.179, 2.3.1.180, 2.3.1.41), encoded by (1590_._166_._peg_._3086 or 1590_._166_._peg_._713) and 1590_._166_._peg_._3090.
- NADH + 2 H+ + (2E)-Decenoyl-[acp] → NAD + Decanoyl-ACP in the cytosol. Decanoyl-[acyl-carrier protein]:malonyl-CoA C-acyltransferase(decarboxylating, oxoacyl- and enoyl-reducing) (EC 1.3.1.9, 2.3.1.86), encoded by 1590_._166_._peg_._3096.
- NADH + 2 H+ + But-2-enoyl-[acyl-carrier protein] → NAD + Butyryl-ACP in the cytosol. Butyryl-[acyl-carrier protein]:malonyl-CoA C-acyltransferase(decarboxylating, oxoacyl- and enoyl-reducing) (EC 1.3.1.9, 2.3.1.86), encoded by 1590_._166_._peg_._3096.
- NADH + H+ + (2E)-Octadecenoyl-[acp] ⇌ NAD + Stearoyl-[acyl-carrier protein] in the cytosol. rxn07579 (EC 1.3.1.-, 1.3.1.9), encoded by 1590_._166_._peg_._3096.
- NADH + H+ + (2E)-Octenoyl-[acp] → NAD + Octanoyl-ACP in the cytosol. Octanoyl-[acyl-carrier protein]:malonyl-CoA C-acyltransferase(decarboxylating, oxoacyl- and enoyl-reducing) (EC 1.3.1.9, 2.3.1.86), encoded by 1590_._166_._peg_._3096.
- NADH + H+ + (2E)-Hexadecenoyl-[acp] → NAD + hexadecanoyl-acp in the cytosol. Hexadecanoyl-[acyl-carrier protein]:malonyl-CoA C-acyltransferase(decarboxylating, oxoacyl- and enoyl-reducing) (EC 1.3.1.9, 2.3.1.86), encoded by 1590_._166_._peg_._3096.
- NADH + 2 H+ + (2E)-Tetradecenoyl-[acp] → NAD + Myristoyl-ACP in the cytosol. Tetradecanoyl-[acyl-carrier protein]:malonyl-CoA C-acyltransferase(decarboxylating, oxoacyl- and enoyl-reducing) (EC 1.3.1.9, 2.3.1.86), encoded by 1590_._166_._peg_._3096.
- NADH + H+ + (2E)-Hexenoyl-[acp] → NAD + Hexanoyl-ACP in the cytosol. Hexanoyl-[acyl-carrier protein]:malonyl-CoA C-acyltransferase(decarboxylating, oxoacyl- and enoyl-reducing) (EC 1.3.1.9, 2.3.1.86), encoded by 1590_._166_._peg_._3096.